Pathway: Phosphonate and phosphinate metabolism - Sulfitobacter sp. DSM 110093
KEGG pathway sulm00440
Organism: Sulfitobacter sp. DSM 110093 (Prokaryotes > Bacteria > Alphaproteobacteria > Rhodobacterales)
The steps and any description are KEGG's general ones. This genome's genes are matched to them by orthology.
Only part of this genome's gene assignments is listed here.
Class: Metabolism > Metabolism of other amino acids

[Reactions]
- alpha-D-Ribose 1-methylphosphonate 5-triphosphate => alpha-D-Ribose 1-methylphosphonate 5-phosphate. alpha-D-Ribose 1-methylphosphonate 5-triphosphate + H2O <=> alpha-D-Ribose 1-methylphosphonate 5-phosphate + Diphosphate (R10186, EC 3.6.1.63). Catalysed by alpha-D-ribose 1-methylphosphonate 5-triphosphate diphosphatase: phnM_2 (DSM110093_02325).
